A KEGG organism pathway
Organism: Cenarchaeum symbiosum (Prokaryotes > Archaea > Nitrososphaerota > Cenarchaeum)
The steps and any description are KEGG's general ones. This genome's genes are matched to them by orthology.

[Reaction sequence 1]
1. Sulfate => Adenylyl sulfate. ATP + Sulfate <=> Diphosphate + Adenylyl sulfate (R00529, EC 2.7.7.4). Catalysed by sulfate adenylyltransferase: CENSYa_1904.
2. Adenylyl sulfate => 3'-Phosphoadenylyl sulfate. ATP + Adenylyl sulfate <=> ADP + 3'-Phosphoadenylyl sulfate (R00509, EC 2.7.1.25). Catalysed by adenylylsulfate kinase: CENSYa_1880.
3. 3'-Phosphoadenylyl sulfate => Sulfite. Thioredoxin + 3'-Phosphoadenylyl sulfate <=> Thioredoxin disulfide + Sulfite + Adenosine 3',5'-bisphosphate (R02021, EC 1.8.4.8). Catalysed by phosphoadenosine phosphosulfate reductase: CENSYa_1903.
4. Sulfite => Hydrogen sulfide. Hydrogen sulfide + 6 Oxidized ferredoxin + 3 H2O <=> Sulfite + 6 Reduced ferredoxin + 6 H+ (R00859, EC 1.8.7.1). Catalysed by sulfite reductase (ferredoxin): CENSYa_0358.

[Further reactions]
- Hydrogen sulfide => L-Cysteine. O-Acetyl-L-serine + Hydrogen sulfide <=> L-Cysteine + Acetate (R00897, EC 2.5.1.47). Catalysed by cysteine synthase: CENSYa_0094.

This pathway is Sulfur cycle - Cenarchaeum symbiosum.
KEGG pathway csy01320
Class: Pathway map

[Modules complete in this genome]
- Assimilatory sulfate reduction, sulfate => H2S (M00176)
